# Amino sugar and nucleotide sugar metabolism - Chlamydia trachomatis L2b/Ams5
KEGG pathway ctlz00520
Organism: Chlamydia trachomatis L2b/Ams5 (Prokaryotes > Bacteria > Chlamydiota > Chlamydia)
Derived from the reference map by orthology, which does not show that the pathway is active here.
Class: Metabolism > Glycan biosynthesis and metabolism

## UDP-GlcNAc biosynthesis, prokaryotes, Fru-6P => UDP-GlcNAc (module M00909, complete in this genome)
1) D-Fructose 6-phosphate => D-Glucosamine 6-phosphate. L-Glutamine + D-Fructose 6-phosphate <=> L-Glutamate + D-Glucosamine 6-phosphate (R00768, EC 2.6.1.16). Catalysed by glutamine---fructose-6-phosphate transaminase (isomerizing): L2BAMS5_00869.
2) D-Glucosamine 6-phosphate <=> alpha-D-Glucosamine 1-phosphate. alpha-D-Glucosamine 1-phosphate <=> D-Glucosamine 6-phosphate (R02060, EC 5.4.2.10). Catalysed by phosphoglucosamine mutase: L2BAMS5_00868.
3) alpha-D-Glucosamine 1-phosphate => N-Acetyl-alpha-D-glucosamine 1-phosphate. Acetyl-CoA + alpha-D-Glucosamine 1-phosphate <=> CoA + N-Acetyl-alpha-D-glucosamine 1-phosphate (R05332, EC 2.3.1.157). Catalysed by glucosamine-1-phosphate N-acetyltransferase: L2BAMS5_00660.
4) N-Acetyl-alpha-D-glucosamine 1-phosphate => UDP-N-acetyl-alpha-D-glucosamine. UTP + N-Acetyl-alpha-D-glucosamine 1-phosphate <=> Diphosphate + UDP-N-acetyl-alpha-D-glucosamine (R00416, EC 2.7.7.23). Catalysed by UDP-N-acetylglucosamine/UDP-N-acetylgalactosamine diphosphorylase: L2BAMS5_00756.

## UDP-MurNAc biosynthesis, Fru-6P => UDP-MurNAc (module M00995, partly present)
1) D-Fructose 6-phosphate => D-Glucosamine 6-phosphate. Reaction R00768 (L2BAMS5_00869), as in step 1 of module M00909.
2) D-Glucosamine 6-phosphate <=> alpha-D-Glucosamine 1-phosphate. Reaction R02060 (L2BAMS5_00868), as in step 2 of module M00909.
3) alpha-D-Glucosamine 1-phosphate => N-Acetyl-alpha-D-glucosamine 1-phosphate. Reaction R05332 (L2BAMS5_00660), as in step 3 of module M00909.
4) N-Acetyl-alpha-D-glucosamine 1-phosphate => UDP-N-acetyl-alpha-D-glucosamine. Reaction R00416 (L2BAMS5_00756), as in step 4 of module M00909.
5) UDP-N-acetyl-alpha-D-glucosamine => UDP-N-acetyl-3-(1-carboxyvinyl)-D-glucosamine. Phosphoenolpyruvate + UDP-N-acetyl-alpha-D-glucosamine <=> UDP-N-acetyl-3-(1-carboxyvinyl)-D-glucosamine + Orthophosphate (R00660, EC 2.5.1.7). Catalysed by UDP-N-acetylglucosamine 1-carboxyvinyltransferase: L2BAMS5_00475.
6) UDP-N-acetyl-3-(1-carboxyvinyl)-D-glucosamine => UDP-N-acetylmuramate. UDP-N-acetylmuramate + NAD+ <=> UDP-N-acetyl-3-(1-carboxyvinyl)-D-glucosamine + NADH + H+ (R03191, EC 1.3.1.98). Catalysed by UDP-N-acetylmuramate dehydrogenase: L2BAMS5_00885. Alternatively: UDP-N-acetylmuramate + NADP+ <=> UDP-N-acetyl-3-(1-carboxyvinyl)-D-glucosamine + NADPH + H+ (R03192, EC 1.3.1.98). Catalysed by UDP-N-acetylmuramate dehydrogenase: L2BAMS5_00885.

## Further reactions
- N-Acetyl-alpha-D-galactosamine 1-phosphate <=> UDP-N-acetyl-D-galactosamine. UTP + N-Acetyl-alpha-D-galactosamine 1-phosphate <=> Diphosphate + UDP-N-acetyl-D-galactosamine (R10183, EC 2.7.7.83). Catalysed by UDP-N-acetylglucosamine/UDP-N-acetylgalactosamine diphosphorylase: L2BAMS5_00756.
- D-Mannose 6-phosphate <=> D-Mannose 1-phosphate (R01818, EC 5.4.2.8). Catalysed by phosphomannomutase: L2BAMS5_00301.
- alpha-D-Glucose 6-phosphate <=> beta-D-Fructose 6-phosphate (R02740, EC 5.3.1.9). Catalysed by glucose-6-phosphate isomerase: L2BAMS5_00392.
- alpha-D-Glucose 6-phosphate <=> D-Fructose 6-phosphate (R13199, EC 5.3.1.9). Catalysed by glucose-6-phosphate isomerase: L2BAMS5_00392.
- D-Glucose 1-phosphate <=> ADP-glucose. ATP + D-Glucose 1-phosphate <=> Diphosphate + ADP-glucose (R00948, EC 2.7.7.27). Catalysed by glucose-1-phosphate adenylyltransferase: L2BAMS5_00514.

## Modules complete in this genome
- UDP-GlcNAc biosynthesis, prokaryotes, Fru-6P => UDP-GlcNAc (M00909)
